Biosynthesis of amino acids - Candidatus Nitrohelix vancouverensis
KEGG pathway nva01230
Organism: Candidatus Nitrohelix vancouverensis (Prokaryotes > Bacteria > Nitrospinota > Nitrohelix)
Genes are placed on KEGG's reference pathway by orthology. The organism may not use every step.
Only part of this genome's gene assignments is listed here.
Class: Pathway map

This map presents a modular architecture of the biosynthesis pathways of twenty amino acids, which may be viewed as consisting of the core part and its extensions. The core part is the KEGG module for conversion of three-carbon compounds from glyceraldehyde-3P to pyruvate, together with the pathways around serine and glycine. This KEGG module is the most conserved one in the KEGG MODULE database and is found in almost all the completely sequenced genomes. The extensions are the pathways containing the reaction modules RM001, RM033, RM032, and RM002 for biosynthesis of branched-chain amino acids (left) and basic amino acids (bottom), and the pathways for biosynthesis of histidine and aromatic amino acids (top right). It is interesting to note that the so-called essential amino acids that cannot be synthesized in human and other organisms generally appear in these extensions. Furthermore, the bottom extension of basic amino acids appears to be most divergent containing multiple pathways for lysine biosynthesis and multiple gene sets for arginine biosynthesis.

Valine/isoleucine biosynthesis, pyruvate => valine / 2-oxobutanoate => isoleucine (module M00019, complete in this genome):
Step 1: Pyruvate => (S)-2-Acetolactate. (S)-2-Acetolactate + CO2 <=> 2 Pyruvate (R00226, EC 2.2.1.6). Catalysed by acetolactate synthase I/III small subunit: ilvN (G3M78_12350).
Step 2: (S)-2-Acetolactate <=> 3-Hydroxy-3-methyl-2-oxobutanoic acid (R05071, EC 1.1.1.86). Catalysed by ketol-acid reductoisomerase: ilvC (G3M78_12355).
Step 3: 3-Hydroxy-3-methyl-2-oxobutanoic acid => (R)-2,3-Dihydroxy-3-methylbutanoate. (R)-2,3-Dihydroxy-3-methylbutanoate + NADP+ <=> 3-Hydroxy-3-methyl-2-oxobutanoic acid + NADPH + H+ (R04440, EC 1.1.1.86). Catalysed by ketol-acid reductoisomerase: ilvC.
Alternative to steps 2-3: (S)-2-Acetolactate => (R)-2,3-Dihydroxy-3-methylbutanoate. (R)-2,3-Dihydroxy-3-methylbutanoate + NADP+ <=> (S)-2-Acetolactate + NADPH + H+ (R04439, EC 1.1.1.86). Catalysed by ketol-acid reductoisomerase: ilvC.
Step 4: (R)-2,3-Dihydroxy-3-methylbutanoate => 3-Methyl-2-oxobutanoic acid. (R)-2,3-Dihydroxy-3-methylbutanoate <=> 3-Methyl-2-oxobutanoic acid + H2O (R04441, EC 4.2.1.9). Catalysed by dihydroxy-acid dehydratase: ilvD (G3M78_13090).
Step 5: 3-Methyl-2-oxobutanoic acid <=> L-Valine. L-Valine + 2-Oxoglutarate <=> 3-Methyl-2-oxobutanoic acid + L-Glutamate (R01214, EC 2.6.1.42). Catalysed by branched-chain amino acid aminotransferase: G3M78_11025.
Step 6: New starting compound: 2-Oxobutanoate => (S)-2-Aceto-2-hydroxybutanoate. Pyruvate + 2-Oxobutanoate <=> (S)-2-Aceto-2-hydroxybutanoate + CO2 (R08648, EC 2.2.1.6). Catalysed by acetolactate synthase I/III small subunit: ilvN.
Step 7: (S)-2-Aceto-2-hydroxybutanoate <=> (R)-3-Hydroxy-3-methyl-2-oxopentanoate (R05069, EC 1.1.1.86). Catalysed by ketol-acid reductoisomerase: ilvC.
Step 8: (R)-3-Hydroxy-3-methyl-2-oxopentanoate => (R)-2,3-Dihydroxy-3-methylpentanoate. (R)-2,3-Dihydroxy-3-methylpentanoate + NADP+ <=> (R)-3-Hydroxy-3-methyl-2-oxopentanoate + NADPH + H+ (R05068, EC 1.1.1.86). Catalysed by ketol-acid reductoisomerase: ilvC.
Step 9: (R)-2,3-Dihydroxy-3-methylpentanoate => (S)-3-Methyl-2-oxopentanoic acid. (R)-2,3-Dihydroxy-3-methylpentanoate <=> (S)-3-Methyl-2-oxopentanoic acid + H2O (R05070, EC 4.2.1.9). Catalysed by dihydroxy-acid dehydratase: ilvD.
Step 10: (S)-3-Methyl-2-oxopentanoic acid <=> L-Isoleucine. L-Isoleucine + 2-Oxoglutarate <=> (S)-3-Methyl-2-oxopentanoic acid + L-Glutamate (R02199, EC 2.6.1.42). Catalysed by branched-chain amino acid aminotransferase: G3M78_11025.

Glycolysis, core module involving three-carbon compounds (module M00002, complete in this genome):
Step 1: Glycerone phosphate <=> D-Glyceraldehyde 3-phosphate. D-Glyceraldehyde 3-phosphate <=> Glycerone phosphate (R01015, EC 5.3.1.1). Catalysed by triosephosphate isomerase (TIM): G3M78_12020.
Step 2: D-Glyceraldehyde 3-phosphate <=> 3-Phospho-D-glyceroyl phosphate. D-Glyceraldehyde 3-phosphate + Orthophosphate + NAD+ <=> 3-Phospho-D-glyceroyl phosphate + NADH + H+ (R01061, EC 1.2.1.12). Catalysed by glyceraldehyde 3-phosphate dehydrogenase (phosphorylating): gap (G3M78_12025).
Step 3: 3-Phospho-D-glyceroyl phosphate <=> 3-Phospho-D-glycerate. ATP + 3-Phospho-D-glycerate <=> ADP + 3-Phospho-D-glyceroyl phosphate (R01512, EC 2.7.2.3). Catalysed by phosphoglycerate kinase: G3M78_11715.
Step 4: 3-Phospho-D-glycerate <=> 2-Phospho-D-glycerate. 2-Phospho-D-glycerate <=> 3-Phospho-D-glycerate (R01518, EC 5.4.2.11, 5.4.2.12). Catalysed by 2,3-bisphosphoglycerate-dependent phosphoglycerate mutase: gpmA (G3M78_00635); 2,3-bisphosphoglycerate-independent phosphoglycerate mutase: G3M78_00280.
Step 5: 2-Phospho-D-glycerate <=> Phosphoenolpyruvate. 2-Phospho-D-glycerate <=> Phosphoenolpyruvate + H2O (R00658, EC 4.2.1.11). Catalysed by enolase 1/2/3: eno (G3M78_10620).
Step 6: Phosphoenolpyruvate => Pyruvate. ATP + Pyruvate <=> ADP + Phosphoenolpyruvate (R00200, EC 2.7.1.40). Catalysed by pyruvate kinase: pyk (G3M78_15325).

Shikimate pathway, phosphoenolpyruvate + erythrose-4P => chorismate (module M00022, complete in this genome):
Step 1: Phosphoenolpyruvate + D-Erythrose 4-phosphate => 2-Dehydro-3-deoxy-D-arabino-heptonate 7-phosphate. Phosphoenolpyruvate + D-Erythrose 4-phosphate + H2O <=> 2-Dehydro-3-deoxy-D-arabino-heptonate 7-phosphate + Orthophosphate (R01826, EC 2.5.1.54). Catalysed by 3-deoxy-7-phosphoheptulonate synthase: aroF (G3M78_05380).
Step 2: 2-Dehydro-3-deoxy-D-arabino-heptonate 7-phosphate => 3-Dehydroquinate. Reaction R03083.
Step 3: 3-Dehydroquinate => 3-Dehydroshikimate. 3-Dehydroquinate <=> 3-Dehydroshikimate + H2O (R03084, EC 4.2.1.10). Catalysed by 3-dehydroquinate dehydratase / shikimate dehydrogenase: aroE (G3M78_03000).
Step 4: 3-Dehydroshikimate => Shikimate. Shikimate + NADP+ <=> 3-Dehydroshikimate + NADPH + H+ (R02413, EC 1.1.1.25). Catalysed by 3-dehydroquinate dehydratase / shikimate dehydrogenase: aroE.
Step 5: Shikimate => Shikimate 3-phosphate. Reaction R02412.
Step 6: Shikimate 3-phosphate => 5-O-(1-Carboxyvinyl)-3-phosphoshikimate. Phosphoenolpyruvate + Shikimate 3-phosphate <=> Orthophosphate + 5-O-(1-Carboxyvinyl)-3-phosphoshikimate (R03460, EC 2.5.1.19). Catalysed by 3-phosphoshikimate 1-carboxyvinyltransferase: aroA (G3M78_07410).
Step 7: 5-O-(1-Carboxyvinyl)-3-phosphoshikimate => Chorismate. 5-O-(1-Carboxyvinyl)-3-phosphoshikimate <=> Chorismate + Orthophosphate (R01714, EC 4.2.3.5). Catalysed by chorismate synthase: aroC (G3M78_03530).

Tryptophan biosynthesis, chorismate => tryptophan (module M00023, complete in this genome):
Step 1: Chorismate => Anthranilate. Chorismate + Ammonia <=> Anthranilate + Pyruvate + H2O (R00985, EC 4.1.3.27). Catalysed by anthranilate synthase component I: G3M78_11030; anthranilate synthase component II: G3M78_09695. Alternatively: Chorismate + L-Glutamine <=> Anthranilate + Pyruvate + L-Glutamate (R00986, EC 4.1.3.27). Catalysed by anthranilate synthase component I: G3M78_11030; anthranilate synthase component II: G3M78_09695.
Step 2: Anthranilate => N-(5-Phospho-D-ribosyl)anthranilate. N-(5-Phospho-D-ribosyl)anthranilate + Diphosphate <=> Anthranilate + 5-Phospho-alpha-D-ribose 1-diphosphate (R01073, EC 2.4.2.18). Catalysed by anthranilate phosphoribosyltransferase: trpD (G3M78_09700).
Step 3: N-(5-Phospho-D-ribosyl)anthranilate => 1-(2-Carboxyphenylamino)-1-deoxy-D-ribulose 5-phosphate. Reaction R03509.
Step 4: 1-(2-Carboxyphenylamino)-1-deoxy-D-ribulose 5-phosphate => Indoleglycerol phosphate. 1-(2-Carboxyphenylamino)-1-deoxy-D-ribulose 5-phosphate <=> Indoleglycerol phosphate + CO2 + H2O (R03508, EC 4.1.1.48). Catalysed by indole-3-glycerol phosphate synthase: G3M78_09705.
Step 5: Indoleglycerol phosphate => L-Tryptophan. L-Serine + Indoleglycerol phosphate <=> L-Tryptophan + D-Glyceraldehyde 3-phosphate + H2O (R02722, EC 4.2.1.20). Catalysed by tryptophan synthase beta chain: trpB (G3M78_09715).

Lysine biosynthesis, DAP aminotransferase pathway, aspartate => lysine (module M00527, complete in this genome):
Step 1: L-Aspartate => 4-Phospho-L-aspartate. Reaction R00480.
Step 2: 4-Phospho-L-aspartate => L-Aspartate 4-semialdehyde. Reaction R02291.
Step 3: L-Aspartate 4-semialdehyde => (2S,4S)-4-Hydroxy-2,3,4,5-tetrahydrodipicolinate. Reaction R10147.
Step 4: (2S,4S)-4-Hydroxy-2,3,4,5-tetrahydrodipicolinate => 2,3,4,5-Tetrahydrodipicolinate. 2,3,4,5-Tetrahydrodipicolinate + NAD+ + H2O <=> (2S,4S)-4-Hydroxy-2,3,4,5-tetrahydrodipicolinate + NADH + H+ (R04198, EC 1.17.1.8). Catalysed by 4-hydroxy-tetrahydrodipicolinate reductase: dapB (G3M78_01915). Alternatively: 2,3,4,5-Tetrahydrodipicolinate + NADP+ + H2O <=> (2S,4S)-4-Hydroxy-2,3,4,5-tetrahydrodipicolinate + NADPH + H+ (R04199, EC 1.17.1.8). Catalysed by 4-hydroxy-tetrahydrodipicolinate reductase: dapB.
Step 5: 2,3,4,5-Tetrahydrodipicolinate => LL-2,6-Diaminoheptanedioate. LL-2,6-Diaminoheptanedioate + 2-Oxoglutarate <=> 2,3,4,5-Tetrahydrodipicolinate + L-Glutamate + H2O (R07613, EC 2.6.1.83). Catalysed by LL-diaminopimelate aminotransferase: G3M78_09495.
Step 6: LL-2,6-Diaminoheptanedioate => meso-2,6-Diaminoheptanedioate. Reaction R02735.
Step 7: meso-2,6-Diaminoheptanedioate => L-Lysine. meso-2,6-Diaminoheptanedioate <=> L-Lysine + CO2 (R00451, EC 4.1.1.20). Catalysed by diaminopimelate decarboxylase: lysA (G3M78_13175).

Ornithine biosynthesis, glutamate => ornithine (module M00028, complete in this genome):
Step 1: L-Glutamate => N-Acetyl-L-glutamate. Acetyl-CoA + L-Glutamate <=> CoA + N-Acetyl-L-glutamate (R00259, EC 2.3.1.1). Catalysed by glutamate N-acetyltransferase / amino-acid N-acetyltransferase: argJ (G3M78_00205).
Step 2: N-Acetyl-L-glutamate => N-Acetyl-L-glutamate 5-phosphate. ATP + N-Acetyl-L-glutamate <=> ADP + N-Acetyl-L-glutamate 5-phosphate (R02649, EC 2.7.2.8). Catalysed by acetylglutamate kinase: argB (G3M78_13065).
Step 3: N-Acetyl-L-glutamate 5-phosphate => N-Acetyl-L-glutamate 5-semialdehyde. Reaction R03443.
Step 4: N-Acetyl-L-glutamate 5-semialdehyde => N-Acetylornithine. Reaction R02283.
Step 5: N-Acetylornithine => L-Ornithine. N-Acetylornithine + L-Glutamate <=> L-Ornithine + N-Acetyl-L-glutamate (R02282, EC 2.3.1.35). Catalysed by glutamate N-acetyltransferase / amino-acid N-acetyltransferase: argJ.

Cysteine biosynthesis, serine => cysteine (module M00021, complete in this genome):
Step 1: L-Serine => O-Acetyl-L-serine. L-Serine + Acetyl-CoA <=> O-Acetyl-L-serine + CoA (R00586, EC 2.3.1.30). Catalysed by serine O-acetyltransferase: cysE (G3M78_11525).
Step 2: O-Acetyl-L-serine + Hydrogen sulfide => L-Cysteine. O-Acetyl-L-serine + Hydrogen sulfide <=> L-Cysteine + Acetate (R00897, EC 2.5.1.47). Catalysed by cysteine synthase: G3M78_02595, cysK (G3M78_12920).

Proline biosynthesis, glutamate => proline (module M00015, complete in this genome):
Step 1: L-Glutamate => L-Glutamyl 5-phosphate. ATP + L-Glutamate <=> ADP + L-Glutamyl 5-phosphate (R00239, EC 2.7.2.11). Catalysed by glutamate 5-kinase: proB (G3M78_14270).
Step 2: L-Glutamyl 5-phosphate => L-Glutamate 5-semialdehyde. Reaction R03313.
Step 3: L-Glutamate 5-semialdehyde => (S)-1-Pyrroline-5-carboxylate. L-Glutamate 5-semialdehyde <=> (S)-1-Pyrroline-5-carboxylate + H2O (R03314). Non-enzymatic.
Step 4: (S)-1-Pyrroline-5-carboxylate => L-Proline. L-Proline + NADP+ <=> (S)-1-Pyrroline-5-carboxylate + NADPH + H+ (R01251, EC 1.5.1.2). Catalysed by pyrroline-5-carboxylate reductase: proC (G3M78_14460).

Histidine biosynthesis, PRPP => histidine (module M00026, partly present):
Step 1: 5-Phospho-alpha-D-ribose 1-diphosphate => 1-(5-Phospho-D-ribosyl)-ATP. 1-(5-Phospho-D-ribosyl)-ATP + Diphosphate <=> ATP + 5-Phospho-alpha-D-ribose 1-diphosphate (R01071, EC 2.4.2.17). Catalysed by ATP phosphoribosyltransferase: G3M78_03380.
Step 2: 1-(5-Phospho-D-ribosyl)-ATP => Phosphoribosyl-AMP. Reaction R04035.
Step 3: Phosphoribosyl-AMP => 5-(5-Phospho-D-ribosylaminoformimino)-1-(5-phosphoribosyl)-imidazole-4-carboxamide. Phosphoribosyl-AMP + H2O <=> 5-(5-Phospho-D-ribosylaminoformimino)-1-(5-phosphoribosyl)-imidazole-4-carboxamide (R04037, EC 3.5.4.19). Catalysed by phosphoribosyl-AMP cyclohydrolase: hisI (G3M78_03375).
Step 4: 5-(5-Phospho-D-ribosylaminoformimino)-1-(5-phosphoribosyl)-imidazole-4-carboxamide <=> N-(5'-Phospho-D-1'-ribulosylformimino)-5-amino-1-(5''-phospho-D-ribosyl)-4-imidazolecarboxamide (R04640, EC 5.3.1.16). Catalysed by phosphoribosylformimino-5-aminoimidazole carboxamide ribotide isomerase: hisA (G3M78_06670).
Step 5: N-(5'-Phospho-D-1'-ribulosylformimino)-5-amino-1-(5''-phospho-D-ribosyl)-4-imidazolecarboxamide => D-erythro-1-(Imidazol-4-yl)glycerol 3-phosphate. N-(5'-Phospho-D-1'-ribulosylformimino)-5-amino-1-(5''-phospho-D-ribosyl)-4-imidazolecarboxamide + L-Glutamine <=> D-erythro-1-(Imidazol-4-yl)glycerol 3-phosphate + 1-(5'-Phosphoribosyl)-5-amino-4-imidazolecarboxamide + L-Glutamate (R04558, EC 4.3.2.10). Catalysed by imidazole glycerol-phosphate synthase subunit HisF: hisF (G3M78_01000), hisF (G3M78_01075), hisF (G3M78_06675); imidazole glycerol-phosphate synthase subunit HisH: hisH (G3M78_00995), hisH (G3M78_01070), hisH (G3M78_14755).
Step 6: D-erythro-1-(Imidazol-4-yl)glycerol 3-phosphate => 3-(Imidazol-4-yl)-2-oxopropyl phosphate. D-erythro-1-(Imidazol-4-yl)glycerol 3-phosphate <=> 3-(Imidazol-4-yl)-2-oxopropyl phosphate + H2O (R03457, EC 4.2.1.19). Catalysed by imidazoleglycerol-phosphate dehydratase: hisB (G3M78_14760).
Step 7: 3-(Imidazol-4-yl)-2-oxopropyl phosphate => L-Histidinol phosphate. L-Histidinol phosphate + 2-Oxoglutarate <=> 3-(Imidazol-4-yl)-2-oxopropyl phosphate + L-Glutamate (R03243, EC 2.6.1.9). Catalysed by histidinol-phosphate aminotransferase: hisC (G3M78_10275).
Step 8: L-Histidinol phosphate => L-Histidinol. Reaction R03013.
Step 9: L-Histidinol => L-Histidinal. L-Histidinol + NAD+ <=> L-Histidinal + NADH + H+ (R03012, EC 1.1.1.23). Catalysed by histidinol dehydrogenase: hisD (G3M78_08520).
Step 10: L-Histidinal => L-Histidine. L-Histidinal + H2O + NAD+ <=> L-Histidine + NADH + H+ (R01163, EC 1.1.1.23). Catalysed by histidinol dehydrogenase: hisD.

Threonine biosynthesis, aspartate => homoserine => threonine (module M00018, partly present):
Step 1: L-Aspartate => 4-Phospho-L-aspartate. Reaction R00480.
Step 2: 4-Phospho-L-aspartate => L-Aspartate 4-semialdehyde. Reaction R02291.
Step 3: L-Aspartate 4-semialdehyde => L-Homoserine. L-Homoserine + NAD+ <=> L-Aspartate 4-semialdehyde + NADH + H+ (R01773, EC 1.1.1.3). Catalysed by homoserine dehydrogenase: G3M78_09860. Alternatively: L-Homoserine + NADP+ <=> L-Aspartate 4-semialdehyde + NADPH + H+ (R01775, EC 1.1.1.3). Catalysed by homoserine dehydrogenase: G3M78_09860.
Step 4: L-Homoserine => O-Phospho-L-homoserine. ATP + L-Homoserine <=> ADP + O-Phospho-L-homoserine (R01771, EC 2.7.1.39). Catalysed by phosphoserine / homoserine phosphotransferase: thrH (G3M78_11365).
Step 5: O-Phospho-L-homoserine => L-Threonine. O-Phospho-L-homoserine + H2O <=> L-Threonine + Orthophosphate (R01466, EC 4.2.3.1). Catalysed by threonine synthase: thrC (G3M78_09865).

Serine biosynthesis, glycerate-3P => serine (module M00020, partly present):
Step 1: 3-Phospho-D-glycerate <=> 3-Phosphonooxypyruvate. 3-Phospho-D-glycerate + NAD+ <=> 3-Phosphonooxypyruvate + NADH + H+ (R01513, EC 1.1.1.95). Catalysed by D-3-phosphoglycerate dehydrogenase / 2-oxoglutarate reductase: G3M78_06575.
Step 2: 3-Phosphonooxypyruvate <=> O-Phospho-L-serine. Reaction R04173.
Step 3: O-Phospho-L-serine => L-Serine. O-Phospho-L-serine + H2O <=> L-Serine + Orthophosphate (R00582, EC 3.1.3.3). Catalysed by phosphoserine phosphatase: serB (G3M78_12160); phosphoserine / homoserine phosphotransferase: thrH.

Tyrosine biosynthesis, chorismate => arogenate => tyrosine (module M00040, partly present):
Step 1: Chorismate <=> Prephenate (R01715, EC 5.4.99.5). Catalysed by chorismate mutase / prephenate dehydratase: pheA (G3M78_03500).
Step 2: Prephenate => L-Arogenate. Reaction R01731.
Step 3: L-Arogenate => L-Tyrosine. L-Arogenate + NAD+ <=> L-Tyrosine + CO2 + NADH + H+ (R00732, EC 1.3.1.43). Catalysed by cyclohexadieny/prephenate dehydrogenase: G3M78_03505.

Arginine biosynthesis, ornithine => arginine (module M00844, partly present):
Step 1: Carbamoyl phosphate + L-Ornithine => L-Citrulline. Carbamoyl phosphate + L-Ornithine <=> Orthophosphate + L-Citrulline (R01398, EC 2.1.3.3). Catalysed by ornithine carbamoyltransferase: argF (G3M78_14800).
Step 2: L-Citrulline + L-Aspartate => N-(L-Arginino)succinate. Reaction R01954.
Step 3: N-(L-Arginino)succinate => L-Arginine + Fumarate. N-(L-Arginino)succinate <=> Fumarate + L-Arginine (R01086, EC 4.3.2.1). Catalysed by argininosuccinate lyase: argH (G3M78_03755).

Further reactions:
S-Adenosyl-L-homocysteine => S-Ribosyl-L-homocysteine. S-Adenosyl-L-homocysteine + H2O <=> S-Ribosyl-L-homocysteine + Adenine (R00194, EC 3.2.2.9). Catalysed by adenosylhomocysteine nucleosidase: G3M78_14300.
D-Xylulose 5-phosphate <=> D-Ribulose 5-phosphate. D-Ribulose 5-phosphate <=> D-Xylulose 5-phosphate (R01529, EC 5.1.3.1). Catalysed by ribulose-phosphate 3-epimerase: G3M78_10485.
D-Ribulose 5-phosphate <=> D-Ribose 5-phosphate. D-Ribose 5-phosphate <=> D-Ribulose 5-phosphate (R01056, EC 5.3.1.6). Catalysed by ribose 5-phosphate isomerase B: rpiB (G3M78_11180).
D-erythro-3-Methylmalate => 2-Oxobutanoate. 2-Oxobutanoate + CO2 + NADH + H+ <=> D-erythro-3-Methylmalate + NAD+ (R00994, EC 1.1.1.85). Catalysed by 3-isopropylmalate dehydrogenase: leuB (G3M78_10595).
Prephenate => Phenylpyruvate. Prephenate <=> Phenylpyruvate + H2O + CO2 (R01373, EC 4.2.1.51). Catalysed by chorismate mutase / prephenate dehydratase: pheA.
Phenylpyruvate => L-Phenylalanine. L-Phenylalanine + 2-Oxoglutarate <=> Phenylpyruvate + L-Glutamate (R00694, EC 2.6.1.1, 2.6.1.9). Catalysed by histidinol-phosphate aminotransferase: hisC; aspartate aminotransferase: G3M78_05440.
Prephenate => 3-(4-Hydroxyphenyl)pyruvate. Prephenate + NAD+ <=> 3-(4-Hydroxyphenyl)pyruvate + CO2 + NADH + H+ (R01728, EC 1.3.1.12). Catalysed by cyclohexadieny/prephenate dehydrogenase: G3M78_03505.
3-(4-Hydroxyphenyl)pyruvate => L-Tyrosine. L-Tyrosine + 2-Oxoglutarate <=> 3-(4-Hydroxyphenyl)pyruvate + L-Glutamate (R00734, EC 2.6.1.1, 2.6.1.9). Catalysed by histidinol-phosphate aminotransferase: hisC; aspartate aminotransferase: G3M78_05440.
Isocitrate => 2-Oxoglutarate. Isocitrate + NADP+ <=> 2-Oxoglutarate + CO2 + NADPH + H+ (R00267, EC 1.1.1.42). Catalysed by isocitrate dehydrogenase: G3M78_06010.
L-Arogenate => L-Phenylalanine. L-Arogenate <=> L-Phenylalanine + H2O + CO2 (R00691, EC 4.2.1.51). Catalysed by chorismate mutase / prephenate dehydratase: pheA.
L-Aspartate 4-semialdehyde => L-2,4-Diaminobutanoate. L-Glutamate + L-Aspartate 4-semialdehyde <=> 2-Oxoglutarate + L-2,4-Diaminobutanoate (R06977, EC 2.6.1.76). Catalysed by diaminobutyrate-2-oxoglutarate transaminase: ectB (G3M78_02745).
3-Methyl-2-oxobutanoic acid => alpha-Isopropylmalate. alpha-Isopropylmalate + CoA <=> Acetyl-CoA + 3-Methyl-2-oxobutanoic acid + H2O (R01213, EC 2.3.3.13). Catalysed by 2-isopropylmalate synthase: G3M78_00290, G3M78_12815.
(2R,3S)-3-Isopropylmalate => 4-Methyl-2-oxopentanoate. (2R,3S)-3-Isopropylmalate + NAD+ <=> 4-Methyl-2-oxopentanoate + CO2 + NADH + H+ (R10052, EC 1.1.1.85). Catalysed by 3-isopropylmalate dehydrogenase: leuB.
L-Aspartate <=> Oxaloacetate. L-Aspartate + 2-Oxoglutarate <=> Oxaloacetate + L-Glutamate (R00355, EC 2.6.1.1). Catalysed by aspartate aminotransferase: G3M78_05440.
L-Aspartate => L-Asparagine. ATP + L-Aspartate + L-Glutamine + H2O <=> AMP + Diphosphate + L-Asparagine + L-Glutamate (R00578, EC 6.3.5.4). Catalysed by asparagine synthase (glutamine-hydrolysing): asnB (G3M78_07870), asnB (G3M78_07880), asnB (G3M78_11070).
L-Glutamate => L-Glutamine. ATP + L-Glutamate + Ammonia <=> ADP + Orthophosphate + L-Glutamine (R00253, EC 6.3.1.2). Catalysed by glutamine synthetase: glnA (G3M78_00310).
L-Threonine <=> Glycine. L-Threonine <=> Glycine + Acetaldehyde (R00751, EC 4.1.2.48). Catalysed by threonine aldolase: ltaE (G3M78_08550).
(S)-1-Pyrroline-5-carboxylate => L-Proline. L-Proline + NAD+ <=> (S)-1-Pyrroline-5-carboxylate + NADH + H+ (R01248, EC 1.5.1.2). Catalysed by pyrroline-5-carboxylate reductase: proC.
O-Phospho-L-serine => L-Cysteine. O-Phospho-L-serine + Hydrogen sulfide <=> L-Cysteine + Orthophosphate (R07274, EC 2.5.1.47). Catalysed by cysteine synthase: G3M78_02595, cysK.
L-Histidinol => L-Histidine. L-Histidinol + 2 NAD+ + H2O <=> L-Histidine + 2 NADH + 2 H+ (R01158, EC 1.1.1.23). Catalysed by histidinol dehydrogenase: hisD.
L-Leucine <=> 4-Methyl-2-oxopentanoate. L-Leucine + 2-Oxoglutarate <=> 4-Methyl-2-oxopentanoate + L-Glutamate (R01090, EC 2.6.1.42). Catalysed by branched-chain amino acid aminotransferase: G3M78_11025.

Modules complete in this genome:
Lysine biosynthesis, DAP aminotransferase pathway, aspartate => lysine (M00527)
Valine/isoleucine biosynthesis, pyruvate => valine / 2-oxobutanoate => isoleucine (M00019)
Cysteine biosynthesis, serine => cysteine (M00021)
Shikimate pathway, phosphoenolpyruvate + erythrose-4P => chorismate (M00022)
Tryptophan biosynthesis, chorismate => tryptophan (M00023)
Ornithine biosynthesis, glutamate => ornithine (M00028)
Ectoine biosynthesis, aspartate => ectoine (M00033)
Citrate cycle, first carbon oxidation, oxaloacetate => 2-oxoglutarate (M00010)
Glycolysis, core module involving three-carbon compounds (M00002)
Pentose phosphate pathway, non-oxidative phase, fructose-6P => ribose-5P (M00007)
Proline biosynthesis, glutamate => proline (M00015)
Leucine biosynthesis, 2-oxoisovalerate => 2-oxoisocaproate (M00432)
